Galactose metabolism in an organism or community that the file does not name
Subsystem of S64_minglc_871_04-11-2021 (andreas-wagner-uzh/community-assembly-2022), a genome-scale metabolic model of an organism or community that the file does not name. It holds 3 reactions.
The model file names no subsystems; reactions are grouped by the subsystem or pathway that their identifiers have in BiGG, VMH, KEGG or MetaCyc, so a group may be only a fragment of its pathway.

1. D-Galactose:NADP+ 1-oxidoreductase
   NADP + gal -> NADPH + H+ + D-Galactono-1,4-lactone  (cytosol)

2. D-Galactose:NAD+ 1-oxidoreductase
   NAD + gal <-> NADH + H+ + D-Galactono-1,5-lactone  (cytosol)

3. D-Tagatose 1,6-bisphosphate triosephosphate lyase
   D-Tagatose 1,6-biphosphate <-> Glycerone-phosphate + Glyceraldehyde3-phosphate  (cytosol)